MGYG000313469.gff (ParkinsonLab/ChickenGIT_modeling): GDP-mannose biosynthesis
Organism: an organism or community that the file does not name
5 reactions and 2 genes.

1. D-glucose-6-phosphate aldose-ketose-isomerase (rxn00558_c0), EC 5.3.1.9
   D-glucose-6-phosphate <-> D-fructose-6-phosphate  (cytosol)
   Genes: MGYG000313469_19_16367_15084

2. beta-D-Glucose 6-phosphate ketol-isomerase (rxn02380_c0), EC 5.3.1.9
   beta-D-Glucose 6-phosphate <-> D-fructose-6-phosphate  (cytosol)
   Genes: MGYG000313469_19_16367_15084

3. D-Mannose 6-phosphate 1,6-phosphomutase (rxn01329_c0), EC 5.4.2.8, 2.7.5.7
   D-mannose-6-phosphate <-> D-Mannose1-phosphate  (cytosol)
   Genes: MGYG000313469_3_18655_17123

4. alpha-D-Glucose 6-phosphate ketol-isomerase (rxn01977_c0), EC 5.3.1.9
   D-glucose-6-phosphate <-> beta-D-Glucose 6-phosphate  (cytosol)
   Genes: MGYG000313469_19_16367_15084

5. alpha-D-Glucose 6-phosphate ketol-isomerase (rxn15364_c0), EC 5.3.1.9
   6-O-phosphonato-alpha-D-glucopyranose <-> 6-O-phosphonato-beta-D-fructofuranose  (cytosol)
   Genes: MGYG000313469_19_16367_15084